Secondary transporters in an organism or community that the file does not name
Subsystem of SRR9206367.asm1 (Gibbons-Lab/2021_microbiome_course_data), a genome-scale metabolic model of an organism or community that the file does not name. It holds 3 reactions and 3 genes.
The model file names no subsystems; reactions are grouped by the subsystem or pathway that their identifiers have in BiGG, VMH, KEGG or MetaCyc, so a group may be only a fragment of its pathway.

- Calcium [cytosol] + Sodium [extracellular space] <=> Calcium [extracellular space] + Sodium [cytosol]. CAt6, encoded by k141_1_165.
- Beta D-Galactose [extracellular space] + H+ [extracellular space] => Beta D-Galactose [cytosol] + H+ [cytosol]. GALt2_3, no gene assigned.
- H+ [extracellular space] + Sodium [extracellular space] => H+ [cytosol] + Sodium [cytosol]. NAt6, encoded by k141_27_26 or k141_32_14.

Genes: k141_1_165, k141_27_26, k141_32_14